Gut microbiome atlas model msp_1158: Sulfur metabolism
Organism: Porphyromonas somerae (metagenomic species pangenome msp_1158)
4 reactions.
The model file names no subsystems; reactions are grouped by the subsystem or pathway that their identifiers have in BiGG, VMH, KEGG or MetaCyc, so a group may be only a fragment of its pathway.

1. 3'-Phospho-5'-adenylyl sulfate 3'(2')-phosphohydrolase (rxn00360), EC 3.1.3.7
   H2O + 3-phosphoadenylylsulfate → Phosphate + H+ + APS  (cytosol)

2. Sulfur:oxygen oxidoreductase (rxn00565), EC 1.13.11.18
   H2O + O2 + S → H+ + Sulfite  (cytosol)

3. hydrogen-sulfide:NADP+ oxidoreductase (rxn00623), EC 1.8.1.2, 1.8.2.2
   3 NADPH + 4 H+ + Sulfite → 3 H2O + 3 NADP + H2S  (cytosol)

4. alkanesulfonate, reduced-FMN:oxygen oxidoreductase (rxn07204), EC 1.14.14.5
   O2 + FMNH2 + Alkanesulfonate → H2O + FMN + Sulfite + RCHO  (cytosol)